iMF721 4 April 2014 (combogenomics/SyntheticMicrobialLoop): Thiamine metabolism
Organism: an organism or community that the file does not name
6 reactions and 4 genes.
The model file names no subsystems; reactions are grouped by the subsystem or pathway that their identifiers have in BiGG, VMH, KEGG or MetaCyc, so a group may be only a fragment of its pathway.

1. 1-Deoxy-D-xylulose-5-phosphate pyruvate-lyase (carboxylating) (rxn03909), EC 2.2.1.7
   Pyruvate + H+ + Glyceraldehyde3-phosphate -> CO2 + 1-deoxy-D-xylulose5-phosphate  (cytosol)
   Genes: PSHAa2366

2. glycine oxidase (rxn07295), EC 1.4.3.19
   Glycine -> 3 H+ + Iminoglycine  (cytosol)
   Genes: PSHAa0481

3. ATP:4-amino-5-hydroxymethyl-2-methylpyrimidine 5-phosphotransferase (rxn02484), EC 2.7.1.49
   ATP + Toxopyrimidine <-> ADP + 4-Amino-5-phosphomethyl-2-methylpyrimidine  (cytosol)
   Genes: PSHAa0484

4. ATP:4-amino-2-methyl-5-phosphomethylpyrimidine phosphotransferase (rxn03108), EC 2.7.4.7
   ATP + 4-Amino-5-phosphomethyl-2-methylpyrimidine <-> ADP + 4-Amino-2-methyl-5-diphosphomethylpyrimidine  (cytosol)
   Genes: PSHAa0484

5. 2-Methyl-4-amino-5-hydroxymethylpyrimidine-diphosphate:4-methyl-5- (rxn02305), EC 2.5.1.3
   H+ + 4-Methyl-5--2-phosphoethyl-thiazole + 4-Amino-2-methyl-5-diphosphomethylpyrimidine <-> PPi + Thiamine phosphate  (cytosol)
   Genes: PSHAa0484

6. ATP:thiamin-phosphate phosphotransferase (rxn00438), EC 2.7.4.16
   ATP + Thiamine phosphate <-> ADP + TPP  (cytosol)
   Genes: PSHAa2369

Genes: PSHAa2366, PSHAa0481, PSHAa2369, PSHAa0484